# Microbial metabolism in diverse environments - Anoxybacillus flavithermus (part 1 of 2)
KEGG pathway afl01120
Organism: Anoxybacillus flavithermus (Prokaryotes > Bacteria > Bacilli > Anoxybacillus)
Genes are placed on KEGG's reference pathway by orthology. The organism may not use every step.
Class: Pathway map

Pentose phosphate pathway, non-oxidative phase, fructose-6P => ribose-5P (module M00007, complete in this genome)
1. D-Fructose 6-phosphate + D-Glyceraldehyde 3-phosphate <=> D-Erythrose 4-phosphate + D-Xylulose 5-phosphate (R01067, EC 2.2.1.1). Catalysed by transketolase: tkt (Aflv_1502).
2. D-Erythrose 4-phosphate + D-Fructose 6-phosphate <=> Sedoheptulose 7-phosphate + D-Glyceraldehyde 3-phosphate. Sedoheptulose 7-phosphate + D-Glyceraldehyde 3-phosphate <=> D-Erythrose 4-phosphate + D-Fructose 6-phosphate (R08575, EC 2.2.1.2). Catalysed by transaldolase: Aflv_2728.
3. Sedoheptulose 7-phosphate + D-Glyceraldehyde 3-phosphate <=> D-Ribose 5-phosphate + D-Xylulose 5-phosphate (R01641, EC 2.2.1.1). Catalysed by transketolase: tkt.
4. D-Xylulose 5-phosphate <=> D-Ribulose 5-phosphate. D-Ribulose 5-phosphate <=> D-Xylulose 5-phosphate (R01529, EC 5.1.3.1). Catalysed by ribulose-phosphate 3-epimerase: rpe (Aflv_1784).
5. D-Ribulose 5-phosphate <=> D-Ribose 5-phosphate. D-Ribose 5-phosphate <=> D-Ribulose 5-phosphate (R01056, EC 5.3.1.6). Catalysed by ribose 5-phosphate isomerase B: rpiB (Aflv_2715).

Assimilatory sulfate reduction, sulfate => H2S (module M00176, complete in this genome)
1. Sulfate <=> Adenylyl sulfate. ATP + Sulfate <=> Diphosphate + Adenylyl sulfate (R00529, EC 2.7.7.4). Catalysed by sulfate adenylyltransferase: Aflv_0314.
2. Adenylyl sulfate <=> 3'-Phosphoadenylyl sulfate. ATP + Adenylyl sulfate <=> ADP + 3'-Phosphoadenylyl sulfate (R00509, EC 2.7.1.25). Catalysed by adenylylsulfate kinase: Aflv_0313.
3. 3'-Phosphoadenylyl sulfate <=> Sulfite. Thioredoxin + 3'-Phosphoadenylyl sulfate <=> Thioredoxin disulfide + Sulfite + Adenosine 3',5'-bisphosphate (R02021, EC 1.8.4.8). Catalysed by phosphoadenosine phosphosulfate reductase: cysH (Aflv_0316).
4. Sulfite <=> Hydrogen sulfide. Hydrogen sulfide + 3 NADP+ + 3 H2O <=> Sulfite + 3 NADPH + 3 H+ (R00858, EC 1.8.1.2). Catalysed by sulfite reductase (NADPH) flavoprotein alpha-component: Aflv_1597; sulfite reductase (NADPH) hemoprotein beta-component: Aflv_1596.

Phosphate acetyltransferase-acetate kinase pathway, acetyl-CoA => acetate (module M00579, complete in this genome)
1. Acetyl-CoA <=> Acetyl phosphate. Acetyl-CoA + Orthophosphate <=> CoA + Acetyl phosphate (R00230, EC 2.3.1.8). Catalysed by phosphate acetyltransferase: pta (Aflv_2760).
2. Acetyl phosphate <=> Acetate. ATP + Acetate <=> ADP + Acetyl phosphate (R00315, EC 2.7.2.1). Catalysed by acetate kinase: ackA (Aflv_0480).

Reductive pentose phosphate cycle (Calvin cycle) (module M00165, partly present)
1. CO2 + D-Ribulose 1,5-bisphosphate <=> 3-Phospho-D-glycerate. Reaction R00024. No gene is listed for this step.
2. 3-Phospho-D-glycerate <=> 3-Phospho-D-glyceroyl phosphate. ATP + 3-Phospho-D-glycerate <=> ADP + 3-Phospho-D-glyceroyl phosphate (R01512, EC 2.7.2.3). Catalysed by phosphoglycerate kinase: pgk (Aflv_2517).
3. 3-Phospho-D-glyceroyl phosphate <=> D-Glyceraldehyde 3-phosphate. D-Glyceraldehyde 3-phosphate + Orthophosphate + NAD+ <=> 3-Phospho-D-glyceroyl phosphate + NADH + H+ (R01061, EC 1.2.1.12, 1.2.1.59). Catalysed by glyceraldehyde 3-phosphate dehydrogenase (phosphorylating): gapA (Aflv_2518); glyceraldehyde-3-phosphate dehydrogenase (NAD(P)+) (phosphorylating): gapB (Aflv_0514). Alternatively: D-Glyceraldehyde 3-phosphate + Orthophosphate + NADP+ <=> 3-Phospho-D-glyceroyl phosphate + NADPH + H+ (R01063, EC 1.2.1.59). Catalysed by glyceraldehyde-3-phosphate dehydrogenase (NAD(P)+) (phosphorylating): gapB.
4. D-Glyceraldehyde 3-phosphate <=> Glycerone phosphate (R01015, EC 5.3.1.1). Catalysed by triosephosphate isomerase (TIM): tpiA (Aflv_2516).
5. D-Glyceraldehyde 3-phosphate + Glycerone phosphate <=> D-Fructose 1,6-bisphosphate. D-Fructose 1,6-bisphosphate <=> Glycerone phosphate + D-Glyceraldehyde 3-phosphate (R01068, EC 4.1.2.13). Catalysed by fructose-bisphosphate aldolase, class II: fbaA (Aflv_2729).
6. D-Fructose 1,6-bisphosphate <=> D-Fructose 6-phosphate. D-Fructose 1,6-bisphosphate + H2O <=> D-Fructose 6-phosphate + Orthophosphate (R00762, EC 3.1.3.11). Catalysed by fructose-1,6-bisphosphatase II: glpX (Aflv_2726).
7. D-Fructose 6-phosphate + D-Glyceraldehyde 3-phosphate <=> D-Erythrose 4-phosphate + D-Xylulose 5-phosphate. Reaction R01067 (tkt), as in step 1 of module M00007.
8. D-Erythrose 4-phosphate + Glycerone phosphate <=> Sedoheptulose 1,7-bisphosphate. Sedoheptulose 1,7-bisphosphate <=> Glycerone phosphate + D-Erythrose 4-phosphate (R01829, EC 4.1.2.13). Catalysed by fructose-bisphosphate aldolase, class II: fbaA.
9. From the product of step 7: D-Erythrose 4-phosphate + D-Fructose 6-phosphate <=> Sedoheptulose 7-phosphate + D-Glyceraldehyde 3-phosphate. Reaction R08575 (Aflv_2728), as in step 2 of module M00007.
10. From the product of step 8: Sedoheptulose 1,7-bisphosphate <=> Sedoheptulose 7-phosphate. Reaction R01845. No gene is listed for this step.
11. Sedoheptulose 7-phosphate + D-Glyceraldehyde 3-phosphate <=> D-Ribose 5-phosphate + D-Xylulose 5-phosphate. Reaction R01641 (tkt), as in step 3 of module M00007.
12. D-Ribose 5-phosphate <=> D-Ribulose 5-phosphate. Reaction R01056 (rpiB), as in step 5 of module M00007.
13. From the product of step 11: D-Xylulose 5-phosphate <=> D-Ribulose 5-phosphate. Reaction R01529 (rpe), as in step 4 of module M00007.
14. D-Ribulose 5-phosphate <=> D-Ribulose 1,5-bisphosphate. Reaction R01523. No gene is listed for this step.

Pentose phosphate pathway (Pentose phosphate cycle) (module M00004, partly present)
1. beta-D-Glucose 6-phosphate <=> D-Glucono-1,5-lactone 6-phosphate. beta-D-Glucose 6-phosphate + NADP+ <=> D-Glucono-1,5-lactone 6-phosphate + NADPH + H+ (R02736, EC 1.1.1.363, 1.1.1.49). Catalysed by glucose-6-phosphate 1-dehydrogenase: zwf (Aflv_0978). Alternatively: beta-D-Glucose 6-phosphate + NAD+ <=> D-Glucono-1,5-lactone 6-phosphate + NADH + H+ (R10907, EC 1.1.1.363). Catalysed by glucose-6-phosphate 1-dehydrogenase: zwf.
2. D-Glucono-1,5-lactone 6-phosphate <=> 6-Phospho-D-gluconate. Reaction R02035. No gene is listed for this step.
3. 6-Phospho-D-gluconate <=> D-Ribulose 5-phosphate. 6-Phospho-D-gluconate + NADP+ <=> D-Ribulose 5-phosphate + CO2 + NADPH + H+ (R01528, EC 1.1.1.44). Catalysed by 6-phosphogluconate dehydrogenase: Aflv_0976. Alternatively: 6-Phospho-D-gluconate + NAD+ <=> D-Ribulose 5-phosphate + CO2 + NADH + H+ (R10221, EC 1.1.1.343). Catalysed by 6-phosphogluconate dehydrogenase: Aflv_0976.
4. D-Ribulose 5-phosphate <=> D-Xylulose 5-phosphate. Reaction R01529 (rpe), as in step 4 of module M00007.
5. From the product of step 3: D-Ribulose 5-phosphate <=> D-Ribose 5-phosphate. Reaction R01056 (rpiB), as in step 5 of module M00007.
6. D-Ribose 5-phosphate + D-Xylulose 5-phosphate <=> Sedoheptulose 7-phosphate + D-Glyceraldehyde 3-phosphate. Reaction R01641 (tkt), as in step 3 of module M00007.
7. Sedoheptulose 7-phosphate + D-Glyceraldehyde 3-phosphate <=> D-Erythrose 4-phosphate + D-Fructose 6-phosphate. Reaction R08575 (Aflv_2728), as in step 2 of module M00007.
8. D-Erythrose 4-phosphate + D-Xylulose 5-phosphate <=> D-Fructose 6-phosphate + D-Glyceraldehyde 3-phosphate. Reaction R01067 (tkt), as in step 1 of module M00007.
9. D-Fructose 6-phosphate <=> alpha-D-Glucose 6-phosphate. alpha-D-Glucose 6-phosphate <=> D-Fructose 6-phosphate (R13199, EC 5.3.1.9). Catalysed by glucose-6-phosphate isomerase: pgi (Aflv_2385).
10. alpha-D-Glucose 6-phosphate <=> beta-D-Glucose 6-phosphate (R02739, EC 5.3.1.9). Catalysed by glucose-6-phosphate isomerase: pgi.

Reductive citrate cycle (Arnon-Buchanan cycle) (module M00173, partly present)
1. Acetyl-CoA <=> Pyruvate. 2 Reduced ferredoxin + Acetyl-CoA + CO2 + 2 H+ <=> 2 Oxidized ferredoxin + Pyruvate + CoA (R01196, EC 1.2.7.11). Catalysed by 2-oxoglutarate/2-oxoacid ferredoxin oxidoreductase subunit alpha: Aflv_1525; 2-oxoglutarate/2-oxoacid ferredoxin oxidoreductase subunit beta: Aflv_1524.
2. Pyruvate <=> Phosphoenolpyruvate. Reaction R00199 or R00206. No gene is listed for this step.
3. Phosphoenolpyruvate <=> Oxaloacetate. Reaction R00345. No gene is listed for this step.
* Alternative to steps 2-3: Pyruvate <=> Oxaloacetate. ATP + Pyruvate + HCO3- <=> ADP + Orthophosphate + Oxaloacetate (R00344, EC 6.4.1.1). Catalysed by pyruvate carboxylase: pycA (Aflv_1871).
4. Oxaloacetate <=> (S)-Malate. (S)-Malate + NAD+ <=> Oxaloacetate + NADH + H+ (R00342, EC 1.1.1.37). Catalysed by malate dehydrogenase: mdh (Aflv_0506).
5. (S)-Malate <=> Fumarate. (S)-Malate <=> Fumarate + H2O (R01082, EC 4.2.1.2). Catalysed by fumarate hydratase, class I: Aflv_0328.
6. Fumarate <=> Succinate. Quinone + Succinate <=> Hydroquinone + Fumarate (R02164, EC 1.3.5.1). Catalysed by succinate dehydrogenase flavoprotein subunit: sdhA (Aflv_0581); succinate dehydrogenase iron-sulfur subunit: sdhB (Aflv_0582); succinate dehydrogenase cytochrome b subunit: sdhC (Aflv_0580).
7. Succinate <=> Succinyl-CoA. ATP + Succinate + CoA <=> ADP + Orthophosphate + Succinyl-CoA (R00405, EC 6.2.1.5). Catalysed by succinyl-CoA synthetase alpha subunit: sucD (Aflv_1752); succinyl-CoA synthetase beta subunit: sucC (Aflv_1753).
8. Succinyl-CoA <=> 2-Oxoglutarate. 2 Reduced ferredoxin + Succinyl-CoA + CO2 + 2 H+ <=> 2 Oxidized ferredoxin + 2-Oxoglutarate + CoA (R01197, EC 1.2.7.11, 1.2.7.3). Catalysed by 2-oxoglutarate/2-oxoacid ferredoxin oxidoreductase subunit alpha: Aflv_1525; 2-oxoglutarate/2-oxoacid ferredoxin oxidoreductase subunit beta: Aflv_1524.
9. 2-Oxoglutarate <=> Isocitrate. Isocitrate + NADP+ <=> 2-Oxoglutarate + CO2 + NADPH + H+ (R00267, EC 1.1.1.42). Catalysed by isocitrate dehydrogenase: icd (Aflv_0505).
10. Isocitrate <=> cis-Aconitate. Isocitrate <=> cis-Aconitate + H2O (R01900, EC 4.2.1.3). Catalysed by aconitate hydratase: citB (Aflv_1492).
11. cis-Aconitate <=> Citrate. Citrate <=> cis-Aconitate + H2O (R01325, EC 4.2.1.3). Catalysed by aconitate hydratase: citB.
12. Citrate <=> (3S)-Citryl-CoA. Reaction R01322. No gene is listed for this step.
13. (3S)-Citryl-CoA <=> Oxaloacetate + Acetyl-CoA. Reaction R00354. No gene is listed for this step.

Methylcitrate cycle (module M00982, partly present)
1. Oxaloacetate + Propanoyl-CoA <=> 2-Methylcitrate. 2-Methylcitrate + CoA <=> Propanoyl-CoA + Oxaloacetate + H2O (R00931, EC 2.3.3.5). Catalysed by 2-methylcitrate synthase: citZ (Aflv_0504).
2. 2-Methylcitrate <=> 2-Methyl-trans-aconitate. Reaction R11263. No gene is listed for this step.
3. 2-Methyl-trans-aconitate <=> (Z)-But-2-ene-1,2,3-tricarboxylate. Reaction R11264. No gene is listed for this step.
4. (Z)-But-2-ene-1,2,3-tricarboxylate <=> (2S,3R)-3-Hydroxybutane-1,2,3-tricarboxylate. (2S,3R)-3-Hydroxybutane-1,2,3-tricarboxylate <=> (Z)-But-2-ene-1,2,3-tricarboxylate + H2O (R04425, EC 4.2.1.99). Catalysed by aconitate hydratase A / 2-methylisocitrate dehydratase: citB.
5. (2S,3R)-3-Hydroxybutane-1,2,3-tricarboxylate <=> Succinate. (2S,3R)-3-Hydroxybutane-1,2,3-tricarboxylate <=> Pyruvate + Succinate (R00409, EC 4.1.3.30). Catalysed by isocitrate/methylisocitrate lyase: Aflv_2241.
6. Succinate <=> Fumarate. Reaction R02164 (sdhA, sdhB, sdhC), as in step 6 of module M00173.
7. Fumarate <=> (S)-Malate. Reaction R01082 (Aflv_0328), as in step 5 of module M00173.
8. (S)-Malate <=> Oxaloacetate. Reaction R00342 (mdh), as in step 4 of module M00173. Alternatively: (S)-Malate + Quinone <=> Oxaloacetate + Hydroquinone (R00361, EC 1.1.5.4). Catalysed by malate dehydrogenase (quinone): Aflv_1651.

Further reactions
* Acetyl-CoA <=> Malonyl-CoA. ATP + Acetyl-CoA + HCO3- <=> ADP + Orthophosphate + Malonyl-CoA (R00742, EC 6.4.1.2). Catalysed by acetyl-CoA carboxylase, biotin carboxylase subunit: Aflv_0181, accC (Aflv_0941); acetyl-CoA carboxylase carboxyl transferase subunit alpha: accA (Aflv_0498); acetyl-CoA carboxylase carboxyl transferase subunit beta: accD (Aflv_0497); acetyl-CoA carboxylase biotin carboxyl carrier protein: Aflv_0182, accB (Aflv_0940).
* Propanoyl-CoA <=> (S)-Methylmalonyl-CoA. ATP + Propanoyl-CoA + HCO3- <=> ADP + Orthophosphate + (S)-Methylmalonyl-CoA (R01859, EC 6.4.1.3). Catalysed by propionyl-CoA carboxylase beta subunit: Aflv_0971.
* (S)-Methylmalonyl-CoA <=> (R)-Methylmalonyl-CoA. (R)-Methylmalonyl-CoA <=> (S)-Methylmalonyl-CoA (R02765, EC 5.1.99.1). Catalysed by methylmalonyl-CoA/ethylmalonyl-CoA epimerase: Aflv_0970.
* (R)-Methylmalonyl-CoA <=> Succinyl-CoA (R00833, EC 5.4.99.2). Catalysed by methylmalonyl-CoA mutase: Aflv_0965, Aflv_0966.
* Crotonoyl-CoA <=> (S)-3-Hydroxybutanoyl-CoA. (S)-3-Hydroxybutanoyl-CoA <=> Crotonoyl-CoA + H2O (R03026, EC 4.2.1.17). Catalysed by enoyl-CoA hydratase: Aflv_0566.
* Acetoacetyl-CoA <=> Acetyl-CoA. 2 Acetyl-CoA <=> CoA + Acetoacetyl-CoA (R00238, EC 2.3.1.16, 2.3.1.9). Catalysed by acetyl-CoA C-acetyltransferase: mmgA (Aflv_2739); acetyl-CoA acyltransferase: Aflv_1512, Aflv_2481.
* 2-Hydroxymuconate <=> gamma-Oxalocrotonate (R03966, EC 5.3.2.6). Catalysed by 4-oxalocrotonate tautomerase: Aflv_2754.
* Acetaldehyde <=> Acetyl-CoA. Acetaldehyde + CoA + NAD+ <=> Acetyl-CoA + NADH + H+ (R00228, EC 1.2.1.10). Catalysed by acetaldehyde dehydrogenase / alcohol dehydrogenase: Aflv_2814.
* 2-Hydroxy-5-methyl-cis,cis-muconate <=> 2-Oxo-5-methyl-cis-muconate (R05389, EC 5.3.2.6). Catalysed by 4-oxalocrotonate tautomerase: Aflv_2754.
* (R)-3-Hydroxybutanoyl-CoA <=> Crotonoyl-CoA. (R)-3-Hydroxybutanoyl-CoA <=> Crotonoyl-CoA + H2O (R03027, EC 4.2.1.55). Catalysed by 3-hydroxybutyryl-CoA dehydratase: Aflv_0507.
* (2S)-Ethylmalonyl-CoA <=> (2R)-Ethylmalonyl-CoA (R09979, EC 5.1.99.1). Catalysed by methylmalonyl-CoA/ethylmalonyl-CoA epimerase: Aflv_0970.
* Oxaloacetate + Acetyl-CoA <=> Citrate. Citrate + CoA <=> Acetyl-CoA + H2O + Oxaloacetate (R00351, EC 2.3.3.1, 2.3.3.5). Catalysed by citrate synthase: citZ.
* Isocitrate <=> Oxalosuccinate. Isocitrate + NADP+ <=> Oxalosuccinate + NADPH + H+ (R01899, EC 1.1.1.42). Catalysed by isocitrate dehydrogenase: icd.
* Oxalosuccinate <=> 2-Oxoglutarate. Oxalosuccinate <=> 2-Oxoglutarate + CO2 (R00268, EC 1.1.1.42). Catalysed by isocitrate dehydrogenase: icd.
* 2-Oxoglutarate <=> L-Glutamate. L-Glutamate + NADP+ + H2O <=> 2-Oxoglutarate + Ammonia + NADPH + H+ (R00248, EC 1.4.1.13). Catalysed by glutamate synthase (NADPH) large chain: gltA-2 (Aflv_0362), gltA (Aflv_1235); glutamate synthase (NADPH) small chain: gltB (Aflv_1236).
* 5-Aminopentanoate <=> 5-Oxopentanoate. 5-Aminopentanoate + 2-Oxoglutarate <=> 5-Oxopentanoate + L-Glutamate (R02274, EC 2.6.1.48). Catalysed by 4-aminobutyrate aminotransferase / (S)-3-amino-2-methylpropionate transaminase / 5-aminovalerate transaminase: gabT (Aflv_1242).
* Glycine <=> L-Serine. 5,10-Methylenetetrahydrofolate + Glycine + H2O <=> Tetrahydrofolate + L-Serine (R00945, EC 2.1.2.1). Catalysed by glycine hydroxymethyltransferase: glyA (Aflv_2713).
* Hydroxypyruvate <=> D-Glycerate. D-Glycerate + NAD+ <=> Hydroxypyruvate + NADH + H+ (R01388, EC 1.1.1.26). Catalysed by glyoxylate reductase: Aflv_2415.
* D-Glycerate <=> 2-Phospho-D-glycerate. D-Glycerate + ATP <=> 2-Phospho-D-glycerate + ADP (R08572, EC 2.7.1.165). Catalysed by glycerate 2-kinase: Aflv_1157.
* 2-Phospho-D-glycerate <=> Phosphoenolpyruvate. 2-Phospho-D-glycerate <=> Phosphoenolpyruvate + H2O (R00658, EC 4.2.1.11). Catalysed by enolase 1/2/3: eno (Aflv_2514).
* (3S)-3-Hydroxyadipyl-CoA <=> 3-Oxoadipyl-CoA. (3S)-3-Hydroxyadipyl-CoA + NAD+ <=> 3-Oxoadipyl-CoA + NADH + H+ (R06941, EC 1.1.1.157). Catalysed by 3-hydroxybutyryl-CoA dehydrogenase: mmgB (Aflv_1513), mmgB (Aflv_2738).
* 3-Oxoadipyl-CoA <=> Succinyl-CoA. Succinyl-CoA + Acetyl-CoA <=> CoA + 3-Oxoadipyl-CoA (R00829, EC 2.3.1.16). Catalysed by acetyl-CoA acyltransferase: Aflv_1512, Aflv_2481.
* Acetate <=> Acetyl-CoA. ATP + Acetate + CoA <=> AMP + Diphosphate + Acetyl-CoA (R00235, EC 6.2.1.1). Catalysed by acetyl-CoA synthetase: acsA (Aflv_0462), Aflv_0474.
* Formate + Tetrahydrofolate <=> 10-Formyltetrahydrofolate. Tetrahydrofolate + Formate + ATP <=> ADP + Orthophosphate + 10-Formyltetrahydrofolate (R00943, EC 6.3.4.3). Catalysed by formate--tetrahydrofolate ligase: Aflv_1582.
* 10-Formyltetrahydrofolate <=> 5,10-Methenyltetrahydrofolate. 5,10-Methenyltetrahydrofolate + H2O <=> 10-Formyltetrahydrofolate + H+ (R01655, EC 3.5.4.9). Catalysed by methylenetetrahydrofolate dehydrogenase (NADP+) / methenyltetrahydrofolate cyclohydrolase: folD (Aflv_0944).
* 5,10-Methenyltetrahydrofolate <=> 5,10-Methylenetetrahydrofolate. 5,10-Methylenetetrahydrofolate + NADP+ <=> 5,10-Methenyltetrahydrofolate + NADPH (R01220, EC 1.5.1.5). Catalysed by methylenetetrahydrofolate dehydrogenase (NADP+) / methenyltetrahydrofolate cyclohydrolase: folD.
* 5,10-Methylenetetrahydrofolate <=> 5-Methyltetrahydrofolate. 5-Methyltetrahydrofolate + NAD+ <=> 5,10-Methylenetetrahydrofolate + NADH + H+ (R07168, EC 1.5.1.54). Catalysed by methionine synthase / methylenetetrahydrofolate reductase (NADH): Aflv_2165.
* (2R)-3-Sulfolactate <=> 3-Sulfopyruvate. (2R)-3-Sulfolactate + NAD+ <=> 3-Sulfopyruvate + NADH + H+ (R07136, EC 1.1.1.37). Catalysed by malate dehydrogenase: mdh.
* L-Aspartate <=> 4-Phospho-L-aspartate. ATP + L-Aspartate <=> ADP + 4-Phospho-L-aspartate (R00480, EC 2.7.2.4). Catalysed by aspartate kinase: dapG (Aflv_1682), Aflv_2648.
* 4-Phospho-L-aspartate <=> L-Aspartate 4-semialdehyde. L-Aspartate 4-semialdehyde + Orthophosphate + NADP+ <=> 4-Phospho-L-aspartate + NADPH + H+ (R02291, EC 1.2.1.11). Catalysed by aspartate-semialdehyde dehydrogenase: asd (Aflv_1683).
* L-Ribulose 5-phosphate <=> D-Xylulose 5-phosphate (R05850, EC 5.1.3.4). Catalysed by L-ribulose-5-phosphate 4-epimerase: araD (Aflv_0529).
* D-Fructose 6-phosphate <=> D-Fructose 1,6-bisphosphate. ATP + D-Fructose 6-phosphate <=> ADP + D-Fructose 1,6-bisphosphate (R00756, EC 2.7.1.11). Catalysed by 6-phosphofructokinase 1: pfkA (Aflv_0499).
* Oxaloacetate <=> Phosphoenolpyruvate. ATP + Oxaloacetate <=> ADP + Phosphoenolpyruvate + CO2 (R00341, EC 4.1.1.49). Catalysed by phosphoenolpyruvate carboxykinase (ATP): pckA (Aflv_0413).
* Acetaldehyde <=> Acetate. Acetaldehyde + NAD+ + H2O <=> Acetate + NADH + H+ (R00710, EC 1.2.1.3). Catalysed by aldehyde dehydrogenase (NAD+): Aflv_0271, dhaS (Aflv_1184).
